Skeletal Muscle ['T3(81363)'] (ACabbia/tissueModels-distance): Histidine metabolism
Organism: an organism or community that the file does not name
4 reactions and 12 genes.
The model file names no subsystems; reactions are grouped by the subsystem or pathway that their identifiers have in BiGG, VMH, KEGG or MetaCyc, so a group may be only a fragment of its pathway.

reaction | equation | compartment | EC | gene rule | PMID
phosphoribosylpyrophosphate synthetase | ATP(4-) + alpha-D-ribofuranose 5-phosphate => AMP(2-) + H+ + 5-O-phosphonato-alpha-D-ribofuranosyl diphosphate(5-) | cytoplasm | 2.7.6.1 | HGNC:9462 or HGNC:9463 or HGNC:9465 | -
S-Adenosyl-L-methionine:histamine N-tele-methyltransferase | S-adenosyl-L-methionine + histaminium => S-adenosyl-L-homocysteine + H+ + N(tele)-methylhistaminium | cytoplasm | 2.1.1.8 | HGNC:5028 | -
N-Methylhistamine:oxygen oxidoreductase (deaminating) | H2O + N(tele)-methylhistaminium + dioxygen => 1-methylimidazole-4-acetaldehyde + hydrogen peroxide + ammonium | cytoplasm | - | HGNC:549 or HGNC:550 or HGNC:80 | -
3-Methylimidazole acetaldehyde:NAD+ oxidoreductase | 1-methylimidazole-4-acetaldehyde + H2O + NAD(1-) => 1-methyl-4-imidazoleacetic acid + 2 H+ + NADH(2-) | cytoplasm | - | HGNC:405 or HGNC:409 or HGNC:410 or HGNC:411 or HGNC:6834 | -

Genes: HGNC:405, HGNC:409, HGNC:410, HGNC:411, HGNC:6834, HGNC:549, HGNC:550, HGNC:80, HGNC:9462, HGNC:9463, HGNC:9465, HGNC:5028